Organism: Saccharomyces cerevisiae
Category: Metabolite Pathway / Metabolic

Steps:
1. Hydrogen Ion + Glycerone phosphate + NADPH => NADP + Glycerol 3-phosphate
2. (2E)-Hexadecenoyl-CoA + Glycerol 3-phosphate => Coenzyme A + 1-palmitoylglycerol 3-phosphate; catalyst: Glycerol-3-phosphate O-acyltransferase (GPT2, SCT1)
3. Palmityl-CoA + 1-palmitoylglycerol 3-phosphate => Coenzyme A + PA(15:1(11Z)/15:1(9Z)); catalyst: oleoyl-CoA: lysophosphatidate acyltransferase (LOA1, ALE1, TGL4, SLC1, TGL5)
4. Transport: PA(15:1(11Z)/15:1(9Z)) [Endoplasmic Reticulum] => PA(15:1(11Z)/15:1(9Z)) [Mitochondrial Outer Membrane]; transporter: ERMES COMPLEX (MMM1, MDM12, MDM10, MDM34)
5. Transport: PA(15:1(11Z)/15:1(9Z)) [Mitochondrial Outer Membrane] => PA(15:1(11Z)/15:1(9Z)) [Inner Membrane]; transporter: Ups1/Mdm35p heterodimer (UPS1, MDM35)
6. Cytidine triphosphate + PA(15:1(11Z)/15:1(9Z)) + Hydrogen Ion => CDP-DG(15:1(11Z)/15:1(9Z)) + Pyrophosphate; catalyst: Phosphatidate cytidylyltransferase (CDS1, TAM41); EC 2.7.7.41
7. CDP-DG(15:1(11Z)/15:1(9Z)) + Glycerol 3-phosphate => Cytidine monophosphate + Hydrogen Ion + PGP(15:1(11Z)/15:1(9Z)); catalyst: CDP-diacylglycerol--glycerol-3-phosphate 3-phosphatidyltransferase (PGS1); EC 2.7.8.5
8. Water + PGP(15:1(11Z)/15:1(9Z)) => PG(15:1(11Z)/15:1(9Z)) + Phosphate; catalyst: Phosphatidylglycerophosphatase GEP4, mitochondrial (GEP4); EC 3.1.3.27
9. PG(15:1(11Z)/15:1(9Z)) + CDP-DG(20:1(13Z)/22:1(9Z)) => Cytidine monophosphate + CL(15:1(11Z)/15:1(9Z)/20:1(13Z)/22:1(9Z)) + Hydrogen Ion; catalyst: Cardiolipin synthase (CMP-forming) (CRD1); EC 2.7.8.41
10. CL(15:1(11Z)/15:1(9Z)/20:1(13Z)/22:1(9Z)) => CL(15:1(11Z)/15:1(9Z)/20:1(13Z)/22:1(9Z)) (the change is not specified)
11. CL(15:1(11Z)/15:1(9Z)/20:1(13Z)/22:1(9Z)) => 1-MLCL(0:0/16:0/16:0/16:0); catalyst: lipase Cldp1 (CENPK1137D_3078)
12. 1-MLCL(0:0/16:0/16:0/16:0) => 2-MLCL(16:0/16:0/16:0/0:0)
13. 2-MLCL(16:0/16:0/16:0/0:0) => 2-MLCL(16:0/16:0/16:0/0:0) (the change is not specified)
14. 2-MLCL(16:0/16:0/16:0/0:0) => CL(15:1(11Z)/15:1(9Z)/20:1(13Z)/22:1(9Z)); catalyst: transacylase Taz1p (CENPK1137D_1833)

Proteins:
Glycerol-3-phosphate O-acyltransferase 2 (GPT2, P36148); Glycerol-3-phosphate O-acyltransferase 1 (SCT1, P32784); acyl-CoA:lyso-phospholipid acyltransferase (ALE1, Q08548); Probable 1-acyl-sn-glycerol-3-phosphate acyltransferase (SLC1, P33333); Lipase 4 (TGL4, P36165); Lysophosphatidic acid:oleoyl-CoA acyltransferase 1 (LOA1, Q06508); Lipase 5 (TGL5, Q12043); CDP-diacylglycerol--glycerol-3-phosphate 3-phosphatidyltransferase (PGS1, P25578); Phosphatidate cytidylyltransferase, mitochondrial (TAM41, P53230); Phosphatidylglycerophosphatase GEP4, mitochondrial (GEP4, P38812); Protein UPS1, mitochondrial (UPS1, Q05776); Mitochondrial distribution and morphology protein 34 (MDM34, P53083); Phosphatidate cytidylyltransferase (CDS1, P38221); Mitochondrial distribution and morphology protein 35 (MDM35, O60200); Maintenance of mitochondrial morphology protein 1 (MMM1, P41800); Mitochondrial distribution and morphology protein 10 (MDM10, P18409); Mitochondrial distribution and morphology protein 12 (MDM12, Q92328); Cardiolipin synthase (CMP-forming) (CRD1, Q07560); lipase Cldp1 (CENPK1137D_3078, N1P9W4); transacylase Taz1p (CENPK1137D_1833, N1NWI7)

Metabolites:
(2E)-Hexadecenoyl-CoA; 1-MLCL(0:0/16:0/16:0/16:0); 1-palmitoylglycerol 3-phosphate; 2-MLCL(16:0/16:0/16:0/0:0); CDP-DG(15:1(11Z)/15:1(9Z)); CDP-DG(20:1(13Z)/22:1(9Z)); CL(15:1(11Z)/15:1(9Z)/20:1(13Z)/22:1(9Z)); Coenzyme A; Cytidine monophosphate; Cytidine triphosphate; Glycerol 3-phosphate; Glycerone phosphate; Hydrogen Ion; NADP; NADPH; PA(15:1(11Z)/15:1(9Z)); PG(15:1(11Z)/15:1(9Z)); PGP(15:1(11Z)/15:1(9Z)); Palmityl-CoA; Phosphate; Pyrophosphate; Water

Summary:
The biosynthesis of cardiolipin (CL) begins in the endoplasmic reticulum. Glycerone phosphate interacts with an NADPH resulting in the release of NADP and glycerol 3-phosphate. Glycerol 3-phosphate reacts with glycerol-3-phosphate O-acyltransferase resulting in the release of 1-acyl-sn-glycerol 3-phosphate (lysophosphatidic acid or LysoPA). The resulting compound reacts with an acyl-CoA via lysophosphatidate acyltransferase, resulting in the release of a phosphatidic acid (PA or 1,2-diacyl-sn-glycerol 3-phosphate). Phosphatidic acid is transported to the mitochondrial outer membrane. Once in, it gets transported into the mitochondrial inner membrane. The phosphatidic acid reacts with cytidine triphosphate through a phosphatidate cytidyltransferase resulting in the release of a CDP-diacylglycerol (CDP-DG). The resulting compound reacts with a glycerol 3-phosphate through a CDP-diacylglycerol-glycerol-3-phosphate 3-phosphatidyltransferase resulting in the release of cytidine monophosphate and phosphatidylglycerophosphate (PGP). PGP reacts with phosphatidylglycerophosphatase GEP4 resulting in the release of phosphatidylglycerol (PG). PG reacts with a CDP-DG through a cardiolipin synthase resulting in the release of CL and cytidine monophosphate. Cardiolipin remodelling begins with the removal of an acyl chain to form 1-monolysocardiolipin (1-MLCL) via the lipase Cld1p. This is followed by the enzyme Taz1p transferring an acyl chain from a phospholipid (e.g. phosphatidylcholine) to reform cardiolipin.

References:
PMID 8196651, PMID 7961476, PMID 15210723, PMID 7476212, PMID 8789261, PMID 9169874, PMID 11544256, PMID 8196765, PMID 24374639, PMID 7608137, PMID 1332308, PMID 8972579, PMID 8203164

Pathway: Cardiolipin Biosynthesis CL(15:1(11Z)/15:1(9Z)/20:1(13Z)/22:1(9Z)) (SMP0011160, PW012018)